Model Exported from COBRA Toolbox (turnbaughlab/2022_Elenta_metabolicReconstructions): Fatty acid synthesis (part 2 of 2)
Organism: an organism or community that the file does not name
112 reactions and 30 genes.

64. 6-methyl-3-oxo-heptanoyl-ACPNADP+ oxidoreductase
   6-methyl-3-oxo-heptanoyl-ACP + H+ + NADPH <-> 6-methyl-3-hydroxy-heptanoyl-ACP + NADP+  (cytoplasm)
   Genes: Eggerthella_lenta_ATCC25559.CDS.2738 or Eggerthella_lenta_ATCC25559.CDS.1974_CDS or Eggerthella_lenta_ATCC25559.CDS.2738_CDS or Eggerthella_lenta_ATCC25559.CDS.1662_CDS or Eggerthella_lenta_ATCC25559.CDS.1974 or Eggerthella_lenta_ATCC25559.CDS.1662

65. 6-methyl-heptanoyl-ACPmalonyl-[acyl-carrier-protein] C-acyltransferase (decarboxylating)
   6-methyl-heptanoyl-ACP + H+ + Malonyl-[acyl-carrier protein] -> 8-methyl-3-oxo-nonanoyl-ACP + acyl carrier protein + CO2  (cytoplasm)
   Genes: (Eggerthella_lenta_ATCC25559.CDS.2264_CDS or Eggerthella_lenta_ATCC25559.CDS.2264) and (Eggerthella_lenta_ATCC25559.CDS.1661 or Eggerthella_lenta_ATCC25559.CDS.1661_CDS)

66. 8-methyl-3-oxo-nonanoyl-ACPNADP+ oxidoreductase
   8-methyl-3-oxo-nonanoyl-ACP + H+ + NADPH <-> 8-methyl-3-hydroxy-nonanoyl-ACP + NADP+  (cytoplasm)
   Genes: Eggerthella_lenta_ATCC25559.CDS.2738_CDS or Eggerthella_lenta_ATCC25559.CDS.2738 or Eggerthella_lenta_ATCC25559.CDS.1974_CDS or Eggerthella_lenta_ATCC25559.CDS.1974 or Eggerthella_lenta_ATCC25559.CDS.1662 or Eggerthella_lenta_ATCC25559.CDS.1662_CDS

67. 8-methyl-nonanoyl-ACPmalonyl-[acyl-carrier-protein] C-acyltransferase (decarboxylating)
   8-methyl-nonanoyl-ACP + H+ + Malonyl-[acyl-carrier protein] -> 10-methyl-3-oxo-undecanoyl-ACP + acyl carrier protein + CO2  (cytoplasm)
   Genes: (Eggerthella_lenta_ATCC25559.CDS.2264 or Eggerthella_lenta_ATCC25559.CDS.2264_CDS) and (Eggerthella_lenta_ATCC25559.CDS.1661 or Eggerthella_lenta_ATCC25559.CDS.1661_CDS)

68. 10-methyl-3-oxo-undecanoyl-ACPNADP+ oxidoreductase
   10-methyl-3-oxo-undecanoyl-ACP + H+ + NADPH <-> 10-methyl-3-hydroxy-undecanoyl-ACP + NADP+  (cytoplasm)
   Genes: Eggerthella_lenta_ATCC25559.CDS.1662_CDS or Eggerthella_lenta_ATCC25559.CDS.1662 or Eggerthella_lenta_ATCC25559.CDS.1974 or Eggerthella_lenta_ATCC25559.CDS.2738 or Eggerthella_lenta_ATCC25559.CDS.1974_CDS or Eggerthella_lenta_ATCC25559.CDS.2738_CDS

69. 3-hydroxyacyl-CoA dehydratase (3-hydroxybutanoyl-CoA), EC 4.2.1.150, 4.2.1.17, 4.2.1.55
   (S)-3-hydroxybutanoyl-CoA(4-) <-> crotonoyl-CoA(4-) + H2O  (cytoplasm)
   Genes: Eggerthella_lenta_ATCC25559.CDS.2467_CDS or Eggerthella_lenta_ATCC25559.CDS.2255_CDS or Eggerthella_lenta_ATCC25559.CDS.2437 or Eggerthella_lenta_ATCC25559.CDS.2437_CDS or Eggerthella_lenta_ATCC25559.CDS.2255 or Eggerthella_lenta_ATCC25559.CDS.2467

70. 3-hydroxyacyl-CoA ((R)-3-hydroxybutanoyl-CoA)
   (R)-3-hydroxybutanoyl-CoA(4-) <-> crotonoyl-CoA(4-) + H2O  (cytoplasm)
   Genes: Eggerthella_lenta_ATCC25559.CDS.1350_CDS or Eggerthella_lenta_ATCC25559.CDS.1350

71. 3-hydroxyacyl-CoA dehydratase (3-hydroxyisobutyryl-CoA), EC 4.2.1.17
   2-Methylprop-2-enoyl-CoA + H2O -> (S)-3-Hydroxyisobutyryl-CoA  (cytoplasm)
   Genes: Eggerthella_lenta_ATCC25559.CDS.2467_CDS or Eggerthella_lenta_ATCC25559.CDS.2437 or Eggerthella_lenta_ATCC25559.CDS.2255_CDS or Eggerthella_lenta_ATCC25559.CDS.2437_CDS or Eggerthella_lenta_ATCC25559.CDS.2467 or Eggerthella_lenta_ATCC25559.CDS.2255

72. 3-hydroxyacyl-CoA dehydratase (3-hydroxyoctanoyl-CoA), EC 4.2.1.17, 4.2.1.74
   (S)-3-Hydroxyoctanoyl-CoA <-> H2O + trans-Oct-2-enoyl-CoA  (cytoplasm)
   Genes: Eggerthella_lenta_ATCC25559.CDS.2255_CDS or Eggerthella_lenta_ATCC25559.CDS.2437 or Eggerthella_lenta_ATCC25559.CDS.2467_CDS or Eggerthella_lenta_ATCC25559.CDS.2467 or Eggerthella_lenta_ATCC25559.CDS.2255 or Eggerthella_lenta_ATCC25559.CDS.2437_CDS

73. 3-hydroxyacyl-CoA dehydratase (3-hydroxydecanoyl-CoA), EC 4.2.1.17, 4.2.1.74
   (S)-3-Hydroxydecanoyl-CoA <-> trans-Dec-2-enoyl-CoA + H2O  (cytoplasm)
   Genes: Eggerthella_lenta_ATCC25559.CDS.2467_CDS or Eggerthella_lenta_ATCC25559.CDS.2255_CDS or Eggerthella_lenta_ATCC25559.CDS.2437 or Eggerthella_lenta_ATCC25559.CDS.2437_CDS or Eggerthella_lenta_ATCC25559.CDS.2255 or Eggerthella_lenta_ATCC25559.CDS.2467

74. 3-hydroxyacyl-CoA dehydratase (3-hydroxydodecanoyl-CoA), EC 4.2.1.17, 4.2.1.74
   (S)-3-Hydroxydodecanoyl-CoA <-> trans-Dodec-2-enoyl-CoA + H2O  (cytoplasm)
   Genes: Eggerthella_lenta_ATCC25559.CDS.2467_CDS or Eggerthella_lenta_ATCC25559.CDS.2437 or Eggerthella_lenta_ATCC25559.CDS.2255_CDS or Eggerthella_lenta_ATCC25559.CDS.2437_CDS or Eggerthella_lenta_ATCC25559.CDS.2255 or Eggerthella_lenta_ATCC25559.CDS.2467

75. 3-hydroxyacyl-CoA dehydratase (3-hydroxytetradecanoyl-CoA), EC 4.2.1.17, 4.2.1.74
   (S)-3-Hydroxytetradecanoyl-CoA <-> H2O + trans-Tetradec-2-enoyl-CoA  (cytoplasm)
   Genes: Eggerthella_lenta_ATCC25559.CDS.2255 or Eggerthella_lenta_ATCC25559.CDS.2467 or Eggerthella_lenta_ATCC25559.CDS.2437_CDS or Eggerthella_lenta_ATCC25559.CDS.2437 or Eggerthella_lenta_ATCC25559.CDS.2255_CDS or Eggerthella_lenta_ATCC25559.CDS.2467_CDS

76. 3-hydroxyacyl-CoA dehydratase (3-hydroxyhexadecanoyl-CoA), EC 4.2.1.17, 4.2.1.74
   (S)-3-Hydroxyhexadecanoyl-CoA <-> H2O + trans-Hexadec-2-enoyl-CoA  (cytoplasm)
   Genes: Eggerthella_lenta_ATCC25559.CDS.2467 or Eggerthella_lenta_ATCC25559.CDS.2255 or Eggerthella_lenta_ATCC25559.CDS.2437_CDS or Eggerthella_lenta_ATCC25559.CDS.2255_CDS or Eggerthella_lenta_ATCC25559.CDS.2437 or Eggerthella_lenta_ATCC25559.CDS.2467_CDS

77. 2-Methylprop-2-enoyl-CoA (2-Methylbut-2-enoyl-CoA)
   2-methylcrotonoyl-CoA(4-) + H2O <-> (2S,3S)-3-hydroxy-2-methylbutanoyl-CoA(4-)  (cytoplasm)
   Genes: Eggerthella_lenta_ATCC25559.CDS.2255_CDS or Eggerthella_lenta_ATCC25559.CDS.2437 or Eggerthella_lenta_ATCC25559.CDS.2467_CDS or Eggerthella_lenta_ATCC25559.CDS.2255 or Eggerthella_lenta_ATCC25559.CDS.2467 or Eggerthella_lenta_ATCC25559.CDS.2437_CDS

78. fatty-acid--CoA ligase (tetradecanoate)
   ATP + CoA + tetradecanoate (n-C14:0) <-> AMP + Diphosphate + Tetradecanoyl-CoA (n-C14:0CoA)  (cytoplasm)
   Genes: Eggerthella_lenta_ATCC25559.CDS.1349 or Eggerthella_lenta_ATCC25559.CDS.2468 or Eggerthella_lenta_ATCC25559.CDS.2254 or Eggerthella_lenta_ATCC25559.CDS.1349_CDS or Eggerthella_lenta_ATCC25559.CDS.2468_CDS or Eggerthella_lenta_ATCC25559.CDS.2254_CDS or Eggerthella_lenta_ATCC25559.CDS.3087 or Eggerthella_lenta_ATCC25559.CDS.3087_CDS

79. fatty-acid--CoA ligase (hexadecanoate), EC 6.2.1.3
   ATP + CoA + Hexadecanoate (n-C16:0) <-> AMP + Palmitoyl-CoA (n-C16:0CoA) + Diphosphate  (cytoplasm)
   Genes: Eggerthella_lenta_ATCC25559.CDS.3087_CDS or Eggerthella_lenta_ATCC25559.CDS.3087 or Eggerthella_lenta_ATCC25559.CDS.2254_CDS or Eggerthella_lenta_ATCC25559.CDS.2468_CDS or Eggerthella_lenta_ATCC25559.CDS.1349_CDS or Eggerthella_lenta_ATCC25559.CDS.2254 or Eggerthella_lenta_ATCC25559.CDS.2468 or Eggerthella_lenta_ATCC25559.CDS.1349

80. Fatty-Acid- Coenzyme A Ligase (Hexadecenoate)
   ATP + CoA + Hexadecenoate (n-C16:1) <-> AMP + Hexadecenoyl-CoA (n-C16:1CoA) + Diphosphate  (cytoplasm)
   Genes: Eggerthella_lenta_ATCC25559.CDS.1349 or Eggerthella_lenta_ATCC25559.CDS.2468 or Eggerthella_lenta_ATCC25559.CDS.2468_CDS or Eggerthella_lenta_ATCC25559.CDS.2254 or Eggerthella_lenta_ATCC25559.CDS.1349_CDS or Eggerthella_lenta_ATCC25559.CDS.3087_CDS or Eggerthella_lenta_ATCC25559.CDS.3087 or Eggerthella_lenta_ATCC25559.CDS.2254_CDS

81. fatty-acid--CoA ligase (octadecanoate), EC 6.2.1.3
   ATP + CoA + octadecanoate (n-C18:0) <-> AMP + Diphosphate + Stearoyl-CoA (n-C18:0CoA)  (cytoplasm)
   Genes: Eggerthella_lenta_ATCC25559.CDS.2254_CDS or Eggerthella_lenta_ATCC25559.CDS.3087_CDS or Eggerthella_lenta_ATCC25559.CDS.3087 or Eggerthella_lenta_ATCC25559.CDS.2254 or Eggerthella_lenta_ATCC25559.CDS.1349_CDS or Eggerthella_lenta_ATCC25559.CDS.2468_CDS or Eggerthella_lenta_ATCC25559.CDS.2468 or Eggerthella_lenta_ATCC25559.CDS.1349

82. fatty-acid--CoA ligase (octadecenoate)
   ATP + CoA + octadecenoate (n-C18:1) <-> AMP + Octadecenoyl-CoA (n-C18:1CoA) + Diphosphate  (cytoplasm)
   Genes: Eggerthella_lenta_ATCC25559.CDS.2468_CDS or Eggerthella_lenta_ATCC25559.CDS.1349_CDS or Eggerthella_lenta_ATCC25559.CDS.2254 or Eggerthella_lenta_ATCC25559.CDS.3087_CDS or Eggerthella_lenta_ATCC25559.CDS.3087 or Eggerthella_lenta_ATCC25559.CDS.2254_CDS or Eggerthella_lenta_ATCC25559.CDS.1349 or Eggerthella_lenta_ATCC25559.CDS.2468

83. fatty-acid--CoA ligase (ANTEISO15)
   ATP + CoA + Fatty acid (Anteiso-C15:0) <-> fa4coa,Anteiso-C15:0 CoA Anteisopentadecanoyl-CoA + AMP + Diphosphate  (cytoplasm)
   Genes: Eggerthella_lenta_ATCC25559.CDS.2468 or Eggerthella_lenta_ATCC25559.CDS.1349 or Eggerthella_lenta_ATCC25559.CDS.3087_CDS or Eggerthella_lenta_ATCC25559.CDS.3087 or Eggerthella_lenta_ATCC25559.CDS.2254_CDS or Eggerthella_lenta_ATCC25559.CDS.2468_CDS or Eggerthella_lenta_ATCC25559.CDS.2254 or Eggerthella_lenta_ATCC25559.CDS.1349_CDS

84. fatty-acid--CoA ligase (ANTEISO17)
   ATP + CoA + Fatty acid (Anteiso-C17:0) <-> fa12coa,Anteiso-C17:0 CoA Anteisoheptadecanoyl-CoA + AMP + Diphosphate  (cytoplasm)
   Genes: Eggerthella_lenta_ATCC25559.CDS.1349 or Eggerthella_lenta_ATCC25559.CDS.2468 or Eggerthella_lenta_ATCC25559.CDS.1349_CDS or Eggerthella_lenta_ATCC25559.CDS.2254 or Eggerthella_lenta_ATCC25559.CDS.2468_CDS or Eggerthella_lenta_ATCC25559.CDS.2254_CDS or Eggerthella_lenta_ATCC25559.CDS.3087 or Eggerthella_lenta_ATCC25559.CDS.3087_CDS

85. fatty-acid--CoA ligase (ISO14)
   ATP + CoA + Fatty acid (Iso-C14:0) <-> AMP + fa1coa,Iso-C14:0 CoA Isotetradecanoyl-CoA + Diphosphate  (cytoplasm)
   Genes: Eggerthella_lenta_ATCC25559.CDS.2468 or Eggerthella_lenta_ATCC25559.CDS.1349 or Eggerthella_lenta_ATCC25559.CDS.2254_CDS or Eggerthella_lenta_ATCC25559.CDS.3087 or Eggerthella_lenta_ATCC25559.CDS.3087_CDS or Eggerthella_lenta_ATCC25559.CDS.1349_CDS or Eggerthella_lenta_ATCC25559.CDS.2254 or Eggerthella_lenta_ATCC25559.CDS.2468_CDS

86. fatty-acid--CoA ligase (ISO15)
   ATP + CoA + Fatty acid (Iso-C15:0) <-> AMP + fa3coa,Iso-C15:0 CoA Isopentadecanoyl-CoA + Diphosphate  (cytoplasm)
   Genes: Eggerthella_lenta_ATCC25559.CDS.3087 or Eggerthella_lenta_ATCC25559.CDS.3087_CDS or Eggerthella_lenta_ATCC25559.CDS.2254_CDS or Eggerthella_lenta_ATCC25559.CDS.2468_CDS or Eggerthella_lenta_ATCC25559.CDS.2254 or Eggerthella_lenta_ATCC25559.CDS.1349_CDS or Eggerthella_lenta_ATCC25559.CDS.2468 or Eggerthella_lenta_ATCC25559.CDS.1349

87. fatty-acid--CoA ligase (ISO16)
   ATP + CoA + Fatty acid (iso-C16:0) <-> AMP + fa6coa,Iso-C16:0 CoA Isohexadecanoyl-CoA + Diphosphate  (cytoplasm)
   Genes: Eggerthella_lenta_ATCC25559.CDS.1349 or Eggerthella_lenta_ATCC25559.CDS.2468 or Eggerthella_lenta_ATCC25559.CDS.2468_CDS or Eggerthella_lenta_ATCC25559.CDS.1349_CDS or Eggerthella_lenta_ATCC25559.CDS.2254 or Eggerthella_lenta_ATCC25559.CDS.3087 or Eggerthella_lenta_ATCC25559.CDS.3087_CDS or Eggerthella_lenta_ATCC25559.CDS.2254_CDS

88. fatty-acid--CoA ligase (ISO17)
   ATP + CoA + Fatty acid (Iso-C17:0) <-> AMP + fa11coa, Iso-C17:0 CoA Isoheptadecanoyl-CoA + Diphosphate  (cytoplasm)
   Genes: Eggerthella_lenta_ATCC25559.CDS.3087_CDS or Eggerthella_lenta_ATCC25559.CDS.3087 or Eggerthella_lenta_ATCC25559.CDS.2254_CDS or Eggerthella_lenta_ATCC25559.CDS.2468_CDS or Eggerthella_lenta_ATCC25559.CDS.1349_CDS or Eggerthella_lenta_ATCC25559.CDS.2254 or Eggerthella_lenta_ATCC25559.CDS.2468 or Eggerthella_lenta_ATCC25559.CDS.1349

89. beta-ketoacyl-ACP synthase, EC 2.3.1.-, 2.3.1.179, 2.3.1.180
   Acetyl-ACP + H+ + Malonyl-[acyl-carrier protein] -> acyl carrier protein + Acetoacetyl-ACP + CO2  (cytoplasm)
   Genes: ((Eggerthella_lenta_ATCC25559.CDS.2264_CDS or Eggerthella_lenta_ATCC25559.CDS.2264) and (Eggerthella_lenta_ATCC25559.CDS.1661 or Eggerthella_lenta_ATCC25559.CDS.1661_CDS)) or Eggerthella_lenta_ATCC25559.CDS.937 or Eggerthella_lenta_ATCC25559.CDS.937_CDS

90. 3-oxoacyl-[acyl-carrier-protein] reductase (n-C4:0), EC 1.1.1.100
   Acetoacetyl-ACP + H+ + NADPH <-> (3R)-3-Hydroxyacyl-[acyl-carrier protein] + NADP+  (cytoplasm)
   Genes: Eggerthella_lenta_ATCC25559.CDS.2738 or Eggerthella_lenta_ATCC25559.CDS.1974_CDS or Eggerthella_lenta_ATCC25559.CDS.2738_CDS or Eggerthella_lenta_ATCC25559.CDS.1662_CDS or Eggerthella_lenta_ATCC25559.CDS.1662 or Eggerthella_lenta_ATCC25559.CDS.1974

91. 3-hydroxyacyl-[acyl-carrier-protein] dehydratase (n-C4:0), EC 4.2.1.58
   (3R)-3-Hydroxyacyl-[acyl-carrier protein] <-> H2O + But-2-enoyl-[acyl-carrier protein]  (cytoplasm)

92. Enoyl-[acyl-carrier-protein] reductase (NADH) (n-C4:0), EC 2.3.1.-
   H+ + NADH + But-2-enoyl-[acyl-carrier protein] <-> Butyryl-ACP (n-C4:0ACP) + NAD+  (cytoplasm)

93. 3-oxoacyl-[acyl-carrier-protein] synthase (n-C6:0), EC 2.3.1.86
   Butyryl-ACP (n-C4:0ACP) + H+ + Malonyl-[acyl-carrier protein] -> 3-Oxohexanoyl-[acyl-carrier protein] + acyl carrier protein + CO2  (cytoplasm)
   Genes: ((Eggerthella_lenta_ATCC25559.CDS.1661 or Eggerthella_lenta_ATCC25559.CDS.1661_CDS) and (Eggerthella_lenta_ATCC25559.CDS.2264_CDS or Eggerthella_lenta_ATCC25559.CDS.2264)) or Eggerthella_lenta_ATCC25559.CDS.937 or Eggerthella_lenta_ATCC25559.CDS.937_CDS

94. 3-oxoacyl-[acyl-carrier-protein] reductase (n-C6:0), EC 1.1.1.100, 2.3.1.-, 2.3.1.85
   3-Oxohexanoyl-[acyl-carrier protein] + H+ + NADPH <-> (R)-3-Hydroxyhexanoyl-[acyl-carrier protein] + NADP+  (cytoplasm)
   Genes: Eggerthella_lenta_ATCC25559.CDS.1974 or Eggerthella_lenta_ATCC25559.CDS.1662 or Eggerthella_lenta_ATCC25559.CDS.1662_CDS or Eggerthella_lenta_ATCC25559.CDS.2738_CDS or Eggerthella_lenta_ATCC25559.CDS.1974_CDS or Eggerthella_lenta_ATCC25559.CDS.2738

95. 3-hydroxyacyl-[acyl-carrier-protein] dehydratase (n-C6:0), EC 2.3.1.-, 2.3.1.85, 2.3.1.86
   (R)-3-Hydroxyhexanoyl-[acyl-carrier protein] <-> H2O + Trans-Hex-2-enoyl-[acyl-carrier protein]  (cytoplasm)

96. Enoyl-[acyl-carrier-protein] reductase (NADH) (n-C6:0), EC 2.3.1.-
   H+ + NADH + Trans-Hex-2-enoyl-[acyl-carrier protein] <-> Hexanoyl-ACP (n-C6:0ACP) + NAD+  (cytoplasm)

97. 3-oxoacyl-[acyl-carrier-protein] synthase (n-C8:0), EC 2.3.1.86
   H+ + Hexanoyl-ACP (n-C6:0ACP) + Malonyl-[acyl-carrier protein] -> 3-Oxooctanoyl-[acyl-carrier protein] + acyl carrier protein + CO2  (cytoplasm)
   Genes: ((Eggerthella_lenta_ATCC25559.CDS.1661 or Eggerthella_lenta_ATCC25559.CDS.1661_CDS) and (Eggerthella_lenta_ATCC25559.CDS.2264 or Eggerthella_lenta_ATCC25559.CDS.2264_CDS)) or Eggerthella_lenta_ATCC25559.CDS.937_CDS or Eggerthella_lenta_ATCC25559.CDS.937

98. 3-oxoacyl-[acyl-carrier-protein] reductase (n-C8:0), EC 1.1.1.100, 2.3.1.-, 2.3.1.85
   3-Oxooctanoyl-[acyl-carrier protein] + H+ + NADPH <-> (R)-3-Hydroxyoctanoyl-[acyl-carrier protein] + NADP+  (cytoplasm)
   Genes: Eggerthella_lenta_ATCC25559.CDS.1662_CDS or Eggerthella_lenta_ATCC25559.CDS.1974 or Eggerthella_lenta_ATCC25559.CDS.1662 or Eggerthella_lenta_ATCC25559.CDS.1974_CDS or Eggerthella_lenta_ATCC25559.CDS.2738 or Eggerthella_lenta_ATCC25559.CDS.2738_CDS

99. 3-hydroxyacyl-[acyl-carrier-protein] dehydratase (n-C8:0), EC 2.3.1.-, 2.3.1.85, 2.3.1.86
   (R)-3-Hydroxyoctanoyl-[acyl-carrier protein] <-> H2O + Trans-Oct-2-enoyl-[acyl-carrier protein]  (cytoplasm)

100. Enoyl-[acyl-carrier-protein] reductase (NADH) (n-C8:0), EC 2.3.1.-
   H+ + NADH + Trans-Oct-2-enoyl-[acyl-carrier protein] <-> NAD+ + Octanoyl-ACP (n-C8:0ACP)  (cytoplasm)

101. 3-oxoacyl-[acyl-carrier-protein] synthase (n-C10:0), EC 2.3.1.86
   H+ + Malonyl-[acyl-carrier protein] + Octanoyl-ACP (n-C8:0ACP) -> 3-Oxodecanoyl-[acyl-carrier protein] + acyl carrier protein + CO2  (cytoplasm)
   Genes: ((Eggerthella_lenta_ATCC25559.CDS.1661_CDS or Eggerthella_lenta_ATCC25559.CDS.1661) and (Eggerthella_lenta_ATCC25559.CDS.2264 or Eggerthella_lenta_ATCC25559.CDS.2264_CDS)) or Eggerthella_lenta_ATCC25559.CDS.937 or Eggerthella_lenta_ATCC25559.CDS.937_CDS

102. 3-oxoacyl-[acyl-carrier-protein] reductase (n-C10:0), EC 1.1.1.100, 2.3.1.-, 2.3.1.85
   3-Oxodecanoyl-[acyl-carrier protein] + H+ + NADPH <-> (R)-3-Hydroxydecanoyl-[acyl-carrier protein] + NADP+  (cytoplasm)
   Genes: Eggerthella_lenta_ATCC25559.CDS.2738_CDS or Eggerthella_lenta_ATCC25559.CDS.1974_CDS or Eggerthella_lenta_ATCC25559.CDS.2738 or Eggerthella_lenta_ATCC25559.CDS.1662 or Eggerthella_lenta_ATCC25559.CDS.1974 or Eggerthella_lenta_ATCC25559.CDS.1662_CDS

103. 3-hydroxyacyl-[acyl-carrier-protein] dehydratase (n-C10:0), EC 2.3.1.-, 2.3.1.85, 2.3.1.86
   (R)-3-Hydroxydecanoyl-[acyl-carrier protein] <-> H2O + Trans-Dec-2-enoyl-[acyl-carrier protein]  (cytoplasm)

104. Enoyl-[acyl-carrier-protein] reductase (NADH) (n-C10:0), EC 2.3.1.-
   H+ + NADH + Trans-Dec-2-enoyl-[acyl-carrier protein] <-> Decanoyl-ACP (n-C10:0ACP) + NAD+  (cytoplasm)

105. 3-oxoacyl-[acyl-carrier-protein] synthase (n-C12:0), EC 2.3.1.86
   Decanoyl-ACP (n-C10:0ACP) + H+ + Malonyl-[acyl-carrier protein] -> 3-Oxododecanoyl-[acyl-carrier protein] + acyl carrier protein + CO2  (cytoplasm)
   Genes: ((Eggerthella_lenta_ATCC25559.CDS.1661 or Eggerthella_lenta_ATCC25559.CDS.1661_CDS) and (Eggerthella_lenta_ATCC25559.CDS.2264 or Eggerthella_lenta_ATCC25559.CDS.2264_CDS)) or Eggerthella_lenta_ATCC25559.CDS.937_CDS or Eggerthella_lenta_ATCC25559.CDS.937

106. 3-oxoacyl-[acyl-carrier-protein] reductase (n-C12:0), EC 1.1.1.100, 2.3.1.-, 2.3.1.85
   3-Oxododecanoyl-[acyl-carrier protein] + H+ + NADPH <-> (R)-3-Hydroxydodecanoyl-[acyl-carrier protein] + NADP+  (cytoplasm)
   Genes: Eggerthella_lenta_ATCC25559.CDS.1662_CDS or Eggerthella_lenta_ATCC25559.CDS.1662 or Eggerthella_lenta_ATCC25559.CDS.1974 or Eggerthella_lenta_ATCC25559.CDS.2738 or Eggerthella_lenta_ATCC25559.CDS.1974_CDS or Eggerthella_lenta_ATCC25559.CDS.2738_CDS

107. 3-hydroxyacyl-[acyl-carrier-protein] dehydratase (n-C12:0), EC 2.3.1.-, 2.3.1.85, 2.3.1.86
   (R)-3-Hydroxydodecanoyl-[acyl-carrier protein] <-> H2O + Trans-Dodec-2-enoyl-[acyl-carrier protein]  (cytoplasm)

108. Enoyl-[acyl-carrier-protein] reductase (NADH) (n-C12:0), EC 2.3.1.-
   H+ + NADH + Trans-Dodec-2-enoyl-[acyl-carrier protein] <-> Dodecanoyl-ACP (n-C12:0ACP) + NAD+  (cytoplasm)

109. 3-oxoacyl-[acyl-carrier-protein] synthase (n-C14:0), EC 2.3.1.86
   Dodecanoyl-ACP (n-C12:0ACP) + H+ + Malonyl-[acyl-carrier protein] -> 3-Oxotetradecanoyl-[acyl-carrier protein] + acyl carrier protein + CO2  (cytoplasm)
   Genes: ((Eggerthella_lenta_ATCC25559.CDS.2264_CDS or Eggerthella_lenta_ATCC25559.CDS.2264) and (Eggerthella_lenta_ATCC25559.CDS.1661 or Eggerthella_lenta_ATCC25559.CDS.1661_CDS)) or Eggerthella_lenta_ATCC25559.CDS.937_CDS or Eggerthella_lenta_ATCC25559.CDS.937

110. 3-oxoacyl-[acyl-carrier-protein] reductase (n-C14:0), EC 1.1.1.100, 2.3.1.-, 2.3.1.85
   3-Oxotetradecanoyl-[acyl-carrier protein] + H+ + NADPH <-> (R)-3-Hydroxytetradecanoyl-[acyl-carrier protein] + NADP+  (cytoplasm)
   Genes: Eggerthella_lenta_ATCC25559.CDS.2738 or Eggerthella_lenta_ATCC25559.CDS.1974_CDS or Eggerthella_lenta_ATCC25559.CDS.2738_CDS or Eggerthella_lenta_ATCC25559.CDS.1662_CDS or Eggerthella_lenta_ATCC25559.CDS.1974 or Eggerthella_lenta_ATCC25559.CDS.1662

111. 3-hydroxyacyl-[acyl-carrier-protein] dehydratase (n-C14:0), EC 2.3.1.-, 2.3.1.85, 2.3.1.86
   (R)-3-Hydroxytetradecanoyl-[acyl-carrier protein] <-> H2O + Trans-Tetradec-2-enoyl-[acyl-carrier protein]  (cytoplasm)

112. Enoyl-[acyl-carrier-protein] reductase (NADH) (n-C14:0), EC 2.3.1.-
   H+ + NADH + Trans-Tetradec-2-enoyl-[acyl-carrier protein] <-> Myristoyl-ACP (n-C14:0ACP) + NAD+  (cytoplasm)